Cardiolipin Biosynthesis CL(10:0/12:0/14:0/18:2(9Z,11Z)) (SMP0598332)

Organism: Rattus norvegicus
Category: Metabolite Pathway / Metabolic
Propagated by homology from SMP0176498

Description
Cardiolipin (CL) is an important component of the inner mitochondrial membrane where it constitutes about 20% of the total lipid composition. It is essential for the optimal function of numerous enzymes that are involved in mitochondrial energy metabolism (Wikipedia). Cardiolipin biosynthesis occurs mainly in the mitochondria, but there also exists an alternative synthesis route for CDP-diacylglycerol that takes place in the endoplasmic reticulum. This second route may supplement this pathway. All membrane-localized enzymes are coloured dark green in the image. First, dihydroxyacetone phosphate (or glycerone phosphate) from glycolysis is used by the cytosolic enzyme glycerol-3-phosphate dehydrogenase [NAD(+)] to synthesize sn-glycerol 3-phosphate. Second, the mitochondrial outer membrane enzyme glycerol-3-phosphate acyltransferase esterifies an acyl-group to the sn-1 position of sn-glycerol 3-phosphate to form 1-acyl-sn-glycerol 3-phosphate (lysophosphatidic acid or LPA). Third, the enzyme 1-acyl-sn-glycerol-3-phosphate acyltransferase converts LPA into phosphatidic acid (PA or 1,2-diacyl-sn-glycerol 3-phosphate) by esterifying an acyl-group to the sn-2 position of the glycerol backbone. PA is then transferred to the inner mitochondrial membrane to continue cardiolipin synthesis. Fourth, magnesium-dependent phosphatidate cytidylyltransferase catalyzes the conversion of PA into CDP-diacylglycerol. Fifth, CDP-diacylglycerol--glycerol-3-phosphate 3-phosphatidyltransferase synthesizes phosphatidylglycerophosphate (PGP). Sixth, phosphatidylglycerophosphatase and protein-tyrosine phosphatase dephosphorylates PGP to form phosphatidylglycerol (PG). Last, cardiolipin synthase catalyzes the synthesis of cardiolipin by transferring a phosphatidyl group from a second CDP-diacylglycerol to PG. It requires a divalent metal cation cofactor.

References
PMID 15057822, PMID 22673903, PMID 15489334, PMID 15632090